908937.28 (emmamglass/ProbioticsAndWomensHealth): Phenylalanine metabolism
Organism: Prevotella dentalis DSM 3688
12 reactions and 16 genes.
The model file names no subsystems; reactions are grouped by the subsystem or pathway that their identifiers have in BiGG, VMH, KEGG or MetaCyc, so a group may be only a fragment of its pathway.
Identifiers like pdt:Prede_0674 are KEGG genes, often of other species, which seem to stand in for this genome's matching genes.

1. Phenylalanine Transaminase (rxn38254_c), EC 2.6.1.1, 2.6.1.5, 2.6.1.57
   Phenylpyruvate + L-Glutamate ⇌ L-Phenylalanine + 2-Oxoglutarate  (cytosol)
   Genes: pdt:Prede_0674 or pho:PH0771 or mdv:C5Q96_00430 or pdt:Prede_0298 or pdt:Prede_0536

2. Caffeoyl-CoA O-methyltransferase (rxn33688_c), EC 2.1.1.104
   Caffeoyl-CoA + S-Adenosyl-L-methionine ⇌ Feruloyl-CoA + S-Adenosyl-homocysteine + H+  (cytosol)
   Genes: pdt:Prede_1335

3. 3-oxo-5,6-dehydrosuberyl-CoA thiolase (rxn38535_c), EC 2.3.1.16
   (5Z)-7-carboxy-3-oxohept-5-enoyl-CoA + CoA ⇌ 5-Carboxy-2-pentenoyl-CoA + Acetyl-CoA  (cytosol)
   Genes: aalg:AREALGSMS7_02917

4. 2-(1,2-Epoxy-1,2-Dihydrophenyl)Acetyl-Coa Isomerase (rxn16678_c), EC 5.3.3.18
   2-Oxepin-2(3H)-ylideneacetyl-CoA → 2-(1,2-Epoxy-1,2-dihydrophenyl)acetyl-CoA  (cytosol)
   Genes: aalg:AREALGSMS7_02917

5. 2-phenylacetamide amidohydrolase (rxn32389_c), EC 3.5.1.4
   2-Phenylacetamide + H2O + H+ ⇌ NH3 + PACT  (cytosol)
   Genes: lagg:B0E33_10030

6. Phenylacetate-Coa Ligase (rxn30045_c), EC 6.2.1.30
   PACT + ATP + CoA → PPi + AMP + 2 H+ + Phenylacetyl-CoA  (cytosol)
   Genes: pdt:Prede_0846 or dalk:DSCA_28400 or dwd:DSCW_47150 or pdt:Prede_1274

7. Phenylacetyl-Coa:Oxygen Oxidoreductase (1,2-Epoxidizing) (rxn16679_c), EC 1.14.13.149
   O2 + Phenylacetyl-CoA + NADPH + H+ → 2-(1,2-Epoxy-1,2-dihydrophenyl)acetyl-CoA + H2O + NADP  (cytosol)
   Genes: anx:ACH33_08155

8. R09840 (rxn16681_c), EC 3.1.2.-
   H2O + Phenylacetyl-CoA → 2-phenylacetate + CoA + H+  (cytosol)
   Genes: pdt:Prede_0848

9. trans-Cinnamate,NADH:oxygen oxidoreductase (2,3-hydroxylating) (rxn04598_c), EC 1.14.12.19
   (E)-Cinnamate + NADH + O2 + H+ → cis-3-(3-Carboxyethenyl)-3,5-cyclohexadiene-1,2-diol + NAD  (cytosol)
   Genes: src:M271_35825

10. 3-phenylpropanoate,NADH:oxygen oxidoreductase (2,3-hydroxylating) (rxn04597_c), EC 1.14.12.19
   Phenylpropanoate + NADH + O2 + H+ → cis-3-(3-carboxyethyl)-3,5-cyclohexadiene-1,2-diol + NAD  (cytosol)
   Genes: src:M271_35825

11. 3-(3-Hydroxyphenyl)Propanoate,Nadh:Oxygen Oxidoreductase (2-Hydroxylating) (rxn04601_c), EC 1.14.13.127
   Dihydro-3-coumaric acid + NADH + O2 + H+ → 2,3-Dihydroxyphenylpropanoate + H2O + NAD  (cytosol)
   Genes: cfl:Cfla_0297

12. (2E)-3-(3-Hydroxyphenyl)Prop-2-Enoate,Nadh:Oxygen Oxidoreductase (2-Hydroxylating) (rxn04602_c), EC 1.14.13.127
   3-Coumaric acid + NADH + O2 + H+ → 2,3-dihydroxicinnamic acid + H2O + NAD  (cytosol)
   Genes: cfl:Cfla_0297

Genes: anx:ACH33_08155, pdt:Prede_0674, pho:PH0771, mdv:C5Q96_00430, pdt:Prede_0298, pdt:Prede_0536, pdt:Prede_1335, pdt:Prede_0846, dalk:DSCA_28400, dwd:DSCW_47150, pdt:Prede_1274, aalg:AREALGSMS7_02917, lagg:B0E33_10030, src:M271_35825, cfl:Cfla_0297, pdt:Prede_0848